Pathway: Ascorbate and aldarate metabolism - Bordetella bronchiseptica MO149
KEGG pathway bbm00053
Organism: Bordetella bronchiseptica MO149 (Prokaryotes > Bacteria > Betaproteobacteria > Bordetella)
The steps and any description are KEGG's general ones. This genome's genes are matched to them by orthology.
Class: Metabolism > Carbohydrate metabolism

Reactions:
- UDP-glucose => UDP-glucuronate. UDP-glucose + H2O + 2 NAD+ <=> UDP-glucuronate + 2 NADH + 2 H+ (R00286, EC 1.1.1.22). Catalysed by UDPglucose 6-dehydrogenase: rkpK (BN115_4484).
- L-Gulonate <=> L-Gulono-1,4-lactone. L-Gulono-1,4-lactone + H2O <=> L-Gulonate (R02933, EC 3.1.1.17). Catalysed by gluconolactonase: BN115_0998, BN115_0696.
- D-Glucuronolactone <=> D-Glucarate. D-Glucuronolactone + NAD+ + 2 H2O <=> D-Glucarate + NADH + H+ (R02957, EC 1.2.1.3). Catalysed by aldehyde dehydrogenase (NAD+): BN115_4622, BN115_0718.
- 2,5-Dioxopentanoate <=> 2-Oxoglutarate. 2,5-Dioxopentanoate + NADP+ + H2O <=> 2-Oxoglutarate + NADPH + H+ (R00264, EC 1.2.1.26, 1.2.1.3). Catalysed by aldehyde dehydrogenase (NAD+): BN115_4622, BN115_0718; 2,5-dioxopentanoate dehydrogenase: BN115_1436.
- 5-Dehydro-4-deoxy-D-glucarate <=> 2-Hydroxy-3-oxopropanoate + Pyruvate. 5-Dehydro-4-deoxy-D-glucarate <=> Pyruvate + 2-Hydroxy-3-oxopropanoate (R02754, EC 4.1.2.20). Catalysed by 2-dehydro-3-deoxyglucarate aldolase: BN115_3035.
- 2-Hydroxy-3-oxopropanoate + Pyruvate <=> 2-Dehydro-3-deoxy-D-glucarate (R03277, EC 4.1.2.20). Catalysed by 2-dehydro-3-deoxyglucarate aldolase: BN115_3035.
- D-Galactaro-1,4-lactone <=> 5-Dehydro-4-deoxy-D-glucarate (R10847, EC 5.5.1.27). Catalysed by D-galactarolactone cycloisomerase: BN115_2658.
